# Biosynthesis of cofactors - Actinomyces naeslundii
KEGG pathway ane01240
Organism: Actinomyces naeslundii (Prokaryotes > Bacteria > Actinomycetota > Actinomyces)
Genes are placed on KEGG's reference pathway by orthology. The organism may not use every step.
Class: Pathway map

Pyrimidine ribonucleotide biosynthesis, UMP => UDP/UTP,CDP/CTP (module M00052, complete in this genome)
(1) UMP <=> UDP. ATP + UMP <=> ADP + UDP (R00158, EC 2.7.4.22). Catalysed by uridylate kinase: pyrH (ATCC27039_12920).
(2) UDP <=> UTP. ATP + UDP <=> ADP + UTP (R00156, EC 2.7.4.6). Catalysed by nucleoside-diphosphate kinase: ndk (ATCC27039_13280).
(3) UTP => CTP. ATP + UTP + Ammonia <=> ADP + Orthophosphate + CTP (R00571, EC 6.3.4.2). Catalysed by CTP synthase: pyrG (ATCC27039_11420). Alternatively: ATP + UTP + L-Glutamine + H2O <=> ADP + Orthophosphate + CTP + L-Glutamate (R00573, EC 6.3.4.2). Catalysed by CTP synthase: pyrG.
(4) CTP <=> CDP. ATP + CDP <=> ADP + CTP (R00570, EC 2.7.4.6). Catalysed by nucleoside-diphosphate kinase: ndk.

Pantothenate biosynthesis, valine/L-aspartate => pantothenate (module M00119, complete in this genome)
(1) L-Valine <=> 3-Methyl-2-oxobutanoic acid. L-Valine + 2-Oxoglutarate <=> 3-Methyl-2-oxobutanoic acid + L-Glutamate (R01214, EC 2.6.1.42). Catalysed by branched-chain amino acid aminotransferase: ilvE (ATCC27039_04520).
(2) 3-Methyl-2-oxobutanoic acid => 2-Dehydropantoate. 5,10-Methylenetetrahydrofolate + 3-Methyl-2-oxobutanoic acid + H2O <=> Tetrahydrofolate + 2-Dehydropantoate (R01226, EC 2.1.2.11). Catalysed by 3-methyl-2-oxobutanoate hydroxymethyltransferase: panB (ATCC27039_10850).
(3) 2-Dehydropantoate => (R)-Pantoate. (R)-Pantoate + NADP+ <=> 2-Dehydropantoate + NADPH + H+ (R02472, EC 1.1.1.169). Catalysed by 2-dehydropantoate 2-reductase: ATCC27039_12210.
(4) New starting compound: L-Aspartate => beta-Alanine. L-Aspartate <=> beta-Alanine + CO2 (R00489, EC 4.1.1.11). Catalysed by aspartate 1-decarboxylase: panD (ATCC27039_00840).
(5) (R)-Pantoate + beta-Alanine => Pantothenate. ATP + (R)-Pantoate + beta-Alanine <=> AMP + Diphosphate + Pantothenate (R02473, EC 6.3.2.1). Catalysed by pantoate--beta-alanine ligase: panC (ATCC27039_00830).

Coenzyme A biosynthesis, pantothenate => CoA (module M00120, complete in this genome)
(1) Pantothenate => D-4'-Phosphopantothenate. ATP + Pantothenate <=> ADP + D-4'-Phosphopantothenate (R03018, EC 2.7.1.33). Catalysed by type I pantothenate kinase: coaA (ATCC27039_02150).
(2) D-4'-Phosphopantothenate => (R)-4'-Phosphopantothenoyl-L-cysteine. CTP + D-4'-Phosphopantothenate + L-Cysteine <=> CMP + Diphosphate + (R)-4'-Phosphopantothenoyl-L-cysteine (R04231, EC 6.3.2.5). Catalysed by phosphopantothenoylcysteine decarboxylase / phosphopantothenate---cysteine ligase: dfp (ATCC27039_09850).
(3) (R)-4'-Phosphopantothenoyl-L-cysteine => Pantetheine 4'-phosphate. (R)-4'-Phosphopantothenoyl-L-cysteine <=> Pantetheine 4'-phosphate + CO2 (R03269, EC 4.1.1.36). Catalysed by phosphopantothenoylcysteine decarboxylase / phosphopantothenate---cysteine ligase: dfp.
(4) Pantetheine 4'-phosphate => Dephospho-CoA. ATP + Pantetheine 4'-phosphate <=> Diphosphate + Dephospho-CoA (R03035, EC 2.7.7.3). Catalysed by pantetheine-phosphate adenylyltransferase: coaD (ATCC27039_06350).
(5) Dephospho-CoA => CoA. ATP + Dephospho-CoA <=> ADP + CoA (R00130, EC 2.7.1.24). Catalysed by dephospho-CoA kinase: coaE (ATCC27039_08730).

Adenine ribonucleotide biosynthesis, IMP => ADP,ATP (module M00049, complete in this genome)
(1) IMP => N6-(1,2-Dicarboxyethyl)-AMP. GTP + IMP + L-Aspartate <=> GDP + Orthophosphate + N6-(1,2-Dicarboxyethyl)-AMP (R01135, EC 6.3.4.4). Catalysed by adenylosuccinate synthase: purA (ATCC27039_19100).
(2) N6-(1,2-Dicarboxyethyl)-AMP => AMP. N6-(1,2-Dicarboxyethyl)-AMP <=> Fumarate + AMP (R01083, EC 4.3.2.2). Catalysed by adenylosuccinate lyase: ATCC27039_22250.
(3) AMP => ADP. ATP + AMP <=> 2 ADP (R00127, EC 2.7.4.3). Catalysed by adenylate kinase: adk (ATCC27039_01900).
(4) ADP => ATP. ATP + NDP <=> ADP + Nucleoside triphosphate (R00331, EC 2.7.4.6). Catalysed by nucleoside-diphosphate kinase: ndk.

C1-unit interconversion, prokaryotes (module M00140, complete in this genome)
(1) Tetrahydrofolate => 5,10-Methylenetetrahydrofolate. 5,10-Methylenetetrahydrofolate + Glycine + H2O <=> Tetrahydrofolate + L-Serine (R00945, EC 2.1.2.1). Catalysed by glycine hydroxymethyltransferase: glyA (ATCC27039_03580).
(2) 5,10-Methylenetetrahydrofolate <=> 5,10-Methenyltetrahydrofolate. 5,10-Methylenetetrahydrofolate + NADP+ <=> 5,10-Methenyltetrahydrofolate + NADPH (R01220, EC 1.5.1.5). Catalysed by methylenetetrahydrofolate dehydrogenase (NADP+) / methenyltetrahydrofolate cyclohydrolase: folD (ATCC27039_03590).
(3) 5,10-Methenyltetrahydrofolate <=> 10-Formyltetrahydrofolate. 5,10-Methenyltetrahydrofolate + H2O <=> 10-Formyltetrahydrofolate + H+ (R01655, EC 3.5.4.9). Catalysed by methylenetetrahydrofolate dehydrogenase (NADP+) / methenyltetrahydrofolate cyclohydrolase: folD.
(4) 10-Formyltetrahydrofolate => Tetrahydrofolate. Tetrahydrofolate + Formate + ATP <=> ADP + Orthophosphate + 10-Formyltetrahydrofolate (R00943, EC 6.3.4.3). Catalysed by formate--tetrahydrofolate ligase: fhs (ATCC27039_05810).

Lipoic acid biosynthesis, plants and bacteria, octanoyl-ACP => dihydrolipoyl-E2/H (module M00881, complete in this genome)
(1) Octanoyl-[acp] => [Lipoyl-carrier protein E2]-N6-octanoyl-L-lysine. Octanoyl-[acp] + Lipoyl-carrier protein E2 <=> [Lipoyl-carrier protein E2]-N6-octanoyl-L-lysine + Acyl-carrier protein (R12427, EC 2.3.1.181). Catalysed by lipoyl(octanoyl) transferase: lipB (ATCC27039_10750).
(2) [Lipoyl-carrier protein E2]-N6-octanoyl-L-lysine => Enzyme N6-(dihydrolipoyl)lysine. [Lipoyl-carrier protein E2]-N6-octanoyl-L-lysine + [Fe-S] cluster scaffold protein carrying a [4Fe-4S]2+ cluster + 2 S-Adenosyl-L-methionine + 2 Reduced [2Fe-2S] ferredoxin + 8 H+ <=> Enzyme N6-(dihydrolipoyl)lysine + [Fe-S] cluster scaffold protein + 2 Hydrogen sulfide + 4 Fe2+ + 2 L-Methionine + 2 5'-Deoxyadenosine + 2 Oxidized [2Fe-2S] ferredoxin (R12423, EC 2.8.1.8). Catalysed by lipoyl synthase: lipA (ATCC27039_10760).
(3) From the substrate of step 1: Octanoyl-[acp] => [Glycine cleavage system H]-N6-octanoyl-L-lysine. Octanoyl-[acp] + Glycine cleavage system H <=> [Glycine cleavage system H]-N6-octanoyl-L-lysine + Acyl-carrier protein (R12428, EC 2.3.1.181). Catalysed by lipoyl(octanoyl) transferase: lipB.
(4) [Glycine cleavage system H]-N6-octanoyl-L-lysine => Dihydrolipoylprotein. [Glycine cleavage system H]-N6-octanoyl-L-lysine + [Fe-S] cluster scaffold protein carrying a [4Fe-4S]2+ cluster + 2 S-Adenosyl-L-methionine + 2 Reduced [2Fe-2S] ferredoxin + 8 H+ <=> Dihydrolipoylprotein + [Fe-S] cluster scaffold protein + 2 Hydrogen sulfide + 4 Fe2+ + 2 L-Methionine + 2 5'-Deoxyadenosine + 2 Oxidized [2Fe-2S] ferredoxin (R12424, EC 2.8.1.8). Catalysed by lipoyl synthase: lipA.

Riboflavin biosynthesis, plants and bacteria, GTP => riboflavin/FMN/FAD (module M00125, partly present)
(1) GTP => 2,5-Diamino-6-(5-phospho-D-ribosylamino)pyrimidin-4(3H)-one. GTP + 4 H2O <=> Formate + 2,5-Diamino-6-(5-phospho-D-ribosylamino)pyrimidin-4(3H)-one + 2 Orthophosphate (R00425, EC 3.5.4.25). Catalysed by 3,4-dihydroxy 2-butanone 4-phosphate synthase / GTP cyclohydrolase II: ribBA (ATCC27039_06900).
(2) 2,5-Diamino-6-(5-phospho-D-ribosylamino)pyrimidin-4(3H)-one => 5-Amino-6-(5'-phosphoribosylamino)uracil. 2,5-Diamino-6-(5-phospho-D-ribosylamino)pyrimidin-4(3H)-one + H2O <=> 5-Amino-6-(5'-phosphoribosylamino)uracil + Ammonia (R03459, EC 3.5.4.26). Catalysed by diaminohydroxyphosphoribosylaminopyrimidine deaminase / 5-amino-6-(5-phosphoribosylamino)uracil reductase: ATCC27039_06920.
(3) 5-Amino-6-(5'-phosphoribosylamino)uracil => 5-Amino-6-(5'-phospho-D-ribitylamino)uracil. 5-Amino-6-(5'-phospho-D-ribitylamino)uracil + NADP+ <=> 5-Amino-6-(5'-phosphoribosylamino)uracil + NADPH + H+ (R03458, EC 1.1.1.193). Catalysed by diaminohydroxyphosphoribosylaminopyrimidine deaminase / 5-amino-6-(5-phosphoribosylamino)uracil reductase: ATCC27039_06920.
(4) 5-Amino-6-(5'-phospho-D-ribitylamino)uracil => 5-Amino-6-(1-D-ribitylamino)uracil. Reaction R07280. No gene is listed for this step.
(5) New starting compound: D-Ribulose 5-phosphate => L-3,4-Dihydroxybutan-2-one 4-phosphate. D-Ribulose 5-phosphate <=> L-3,4-Dihydroxybutan-2-one 4-phosphate + Formate (R07281, EC 4.1.99.12). Catalysed by 3,4-dihydroxy 2-butanone 4-phosphate synthase / GTP cyclohydrolase II: ribBA.
(6) 5-Amino-6-(1-D-ribitylamino)uracil + L-3,4-Dihydroxybutan-2-one 4-phosphate => 6,7-Dimethyl-8-(D-ribityl)lumazine. 5-Amino-6-(1-D-ribitylamino)uracil + L-3,4-Dihydroxybutan-2-one 4-phosphate <=> 6,7-Dimethyl-8-(D-ribityl)lumazine + 2 H2O + Orthophosphate (R04457, EC 2.5.1.78). Catalysed by 6,7-dimethyl-8-ribityllumazine synthase: ribH (ATCC27039_06890).
(7) 6,7-Dimethyl-8-(D-ribityl)lumazine => Riboflavin. 2 6,7-Dimethyl-8-(D-ribityl)lumazine <=> Riboflavin + 5-Amino-6-(1-D-ribitylamino)uracil (R00066, EC 2.5.1.9). Catalysed by riboflavin synthase: ATCC27039_06910.
(8) Riboflavin => FMN. ATP + Riboflavin <=> ADP + FMN (R00549, EC 2.7.1.26). Catalysed by riboflavin kinase / FMN adenylyltransferase: ATCC27039_12600.
(9) FMN => FAD. ATP + FMN <=> Diphosphate + FAD (R00161, EC 2.7.7.2). Catalysed by riboflavin kinase / FMN adenylyltransferase: ATCC27039_12600.

Heme biosynthesis, plants and bacteria, glutamate => heme (module M00121, partly present)
(1) L-Glutamate => L-Glutamyl-tRNA(Glu). tRNA(Glu) + L-Glutamate + ATP <=> L-Glutamyl-tRNA(Glu) + Diphosphate + AMP (R05578, EC 6.1.1.17). Catalysed by glutamyl-tRNA synthetase: gltX (ATCC27039_05670).
(2) L-Glutamyl-tRNA(Glu) => (S)-4-Amino-5-oxopentanoate. Reaction R04109. No gene is listed for this step.
(3) (S)-4-Amino-5-oxopentanoate => 5-Aminolevulinate. 5-Aminolevulinate <=> (S)-4-Amino-5-oxopentanoate (R02272, EC 5.4.3.8). Catalysed by glutamate-1-semialdehyde 2,1-aminomutase: ATCC27039_01050, hemL (ATCC27039_20620).
(4) 5-Aminolevulinate => Porphobilinogen. 2 5-Aminolevulinate <=> Porphobilinogen + 2 H2O (R00036, EC 4.2.1.24). Catalysed by porphobilinogen synthase: ATCC27039_20610.
(5) Porphobilinogen => Hydroxymethylbilane. 4 Porphobilinogen + H2O <=> Hydroxymethylbilane + 4 Ammonia (R00084, EC 2.5.1.61). Catalysed by hydroxymethylbilane synthase: hemC (ATCC27039_20590).
(6) Hydroxymethylbilane => Uroporphyrinogen III. Reaction R03165. No gene is listed for this step.
(7) Uroporphyrinogen III => Coproporphyrinogen III. Uroporphyrinogen III <=> Coproporphyrinogen III + 4 CO2 (R03197, EC 4.1.1.37). Catalysed by uroporphyrinogen decarboxylase: ATCC27039_20570.
(8) Coproporphyrinogen III => Protoporphyrinogen IX. Reaction R03220 or R06895. No gene is listed for this step.
(9) Protoporphyrinogen IX => Protoporphyrin. Protoporphyrinogen IX + 3 Oxygen <=> Protoporphyrin + 3 Hydrogen peroxide (R03222, EC 1.3.3.4). Catalysed by protoporphyrinogen/coproporphyrinogen III oxidase: ATCC27039_20580. Alternatively: Protoporphyrinogen IX + 3 Quinone <=> Protoporphyrin + 3 Hydroquinone (R09489, EC 1.3.5.3). Catalysed by menaquinone-dependent protoporphyrinogen oxidase: ATCC27039_11680.
(10) Protoporphyrin => Heme. Protoporphyrin + Fe2+ <=> Heme + 2 H+ (R00310, EC 4.98.1.1). Catalysed by protoporphyrin/coproporphyrin ferrochelatase: hemH_1 (ATCC27039_07210), hemH_2 (ATCC27039_20550).

De novo pyrimidine biosynthesis, glutamine (+ PRPP) => UMP (module M00051, partly present)
(1) L-Glutamine => Carbamoyl phosphate. 2 ATP + L-Glutamine + HCO3- + H2O <=> 2 ADP + Orthophosphate + L-Glutamate + Carbamoyl phosphate (R00575, EC 6.3.5.5). Catalysed by carbamoyl-phosphate synthase large subunit: carB (ATCC27039_09900); carbamoyl-phosphate synthase small subunit: carA (ATCC27039_09910).
(2) Carbamoyl phosphate => N-Carbamoyl-L-aspartate. Carbamoyl phosphate + L-Aspartate <=> Orthophosphate + N-Carbamoyl-L-aspartate (R01397, EC 2.1.3.2). Catalysed by aspartate carbamoyltransferase catalytic subunit: pyrB (ATCC27039_09930).
(3) N-Carbamoyl-L-aspartate => (S)-Dihydroorotate. (S)-Dihydroorotate + H2O <=> N-Carbamoyl-L-aspartate (R01993, EC 3.5.2.3). Catalysed by dihydroorotase: pyrC (ATCC27039_09920).
(4) (S)-Dihydroorotate => Orotate. (S)-Dihydroorotate + Quinone <=> Orotate + Hydroquinone (R01868, EC 1.3.5.2). Catalysed by dihydroorotate dehydrogenase: pyrD (ATCC27039_11210).
(5) Orotate + 5-Phospho-alpha-D-ribose 1-diphosphate => Orotidine 5'-phosphate. Orotidine 5'-phosphate + Diphosphate <=> Orotate + 5-Phospho-alpha-D-ribose 1-diphosphate (R01870, EC 2.4.2.10). Catalysed by orotate phosphoribosyltransferase: pyrE (ATCC27039_19180).
(6) Orotidine 5'-phosphate => UMP. Orotidine 5'-phosphate <=> UMP + CO2 (R00965, EC 4.1.1.23). Catalysed by orotidine-5'-phosphate decarboxylase: ATCC27039_09890.

Heme biosynthesis, bacteria, glutamyl-tRNA => coproporphyrin III => heme (module M00926, partly present)
(1) L-Glutamyl-tRNA(Glu) => (S)-4-Amino-5-oxopentanoate. Reaction R04109. No gene is listed for this step.
(2) (S)-4-Amino-5-oxopentanoate => 5-Aminolevulinate. Reaction R02272 (ATCC27039_01050, hemL), as in step 3 of module M00121.
(3) 5-Aminolevulinate => Porphobilinogen. Reaction R00036 (ATCC27039_20610), as in step 4 of module M00121.
(4) Porphobilinogen => Hydroxymethylbilane. Reaction R00084 (hemC), as in step 5 of module M00121.
(5) Hydroxymethylbilane => Uroporphyrinogen III. Reaction R03165. No gene is listed for this step.
(6) Uroporphyrinogen III => Coproporphyrinogen III. Reaction R03197 (ATCC27039_20570), as in step 7 of module M00121.
(7) Coproporphyrinogen III => Coproporphyrin III. Coproporphyrinogen III + 3 Oxygen <=> Coproporphyrin III + 3 Hydrogen peroxide (R04178, EC 1.3.3.15). Catalysed by protoporphyrinogen/coproporphyrinogen III oxidase: ATCC27039_20580.
(8) Coproporphyrin III => Fe-coproporphyrin III. Fe-coproporphyrin III + 2 H+ <=> Coproporphyrin III + Fe2+ (R11329, EC 4.99.1.9). Catalysed by protoporphyrin/coproporphyrin ferrochelatase: hemH_1, hemH_2.
(9) Fe-coproporphyrin III => Heme. Reaction R11522. No gene is listed for this step.

Menaquinone biosynthesis, chorismate (+ polyprenyl-PP) => menaquinol (module M00116, partly present)
(1) Chorismate <=> Isochorismate (R01717, EC 5.4.4.2). Catalysed by menaquinone-specific isochorismate synthase: ATCC27039_17070.
(2) Isochorismate => 2-Succinyl-5-enolpyruvyl-6-hydroxy-3-cyclohexene-1-carboxylate. Reaction R08165. No gene is listed for this step.
(3) 2-Succinyl-5-enolpyruvyl-6-hydroxy-3-cyclohexene-1-carboxylate => (1R,6R)-6-Hydroxy-2-succinylcyclohexa-2,4-diene-1-carboxylate. Reaction R08166. No gene is listed for this step.
(4) (1R,6R)-6-Hydroxy-2-succinylcyclohexa-2,4-diene-1-carboxylate => 2-Succinylbenzoate. 2-Succinylbenzoate + H2O <=> (1R,6R)-6-Hydroxy-2-succinylcyclohexa-2,4-diene-1-carboxylate (R04031, EC 4.2.1.113). Catalysed by o-succinylbenzoate synthase: menC (ATCC27039_17100).
(5) 2-Succinylbenzoate => 2-Succinylbenzoyl-CoA. Reaction R04030. No gene is listed for this step.
(6) 2-Succinylbenzoyl-CoA => 1,4-Dihydroxy-2-naphthoyl-CoA. 2-Succinylbenzoyl-CoA <=> 1,4-Dihydroxy-2-naphthoyl-CoA + H2O (R07263, EC 4.1.3.36). Catalysed by naphthoate synthase: menB (ATCC27039_17210).
(7) 1,4-Dihydroxy-2-naphthoyl-CoA => 1,4-Dihydroxy-2-naphthoate. Reaction R07262. No gene is listed for this step.
(8) 1,4-Dihydroxy-2-naphthoate + all-trans-Polyprenyl diphosphate => Demethylmenaquinol. all-trans-Polyprenyl diphosphate + 1,4-Dihydroxy-2-naphthoate <=> Demethylmenaquinol + Diphosphate + CO2 (R10757, EC 2.5.1.74). Catalysed by 1,4-dihydroxy-2-naphthoate polyprenyltransferase: menA (ATCC27039_17270).
(9) Demethylmenaquinol => Menaquinol. Demethylmenaquinol + S-Adenosyl-L-methionine <=> Menaquinol + S-Adenosyl-L-homocysteine (R09736, EC 2.1.1.163). Catalysed by demethylmenaquinone methyltransferase / 2-methoxy-6-polyprenyl-1,4-benzoquinol methylase: menG (ATCC27039_17060).

Molybdenum cofactor biosynthesis, GTP => molybdenum cofactor (module M00880, partly present)
(1) GTP => (8S)-3',8-Cyclo-7,8-dihydroguanosine 5'-triphosphate. GTP + S-Adenosyl-L-methionine + Reduced acceptor <=> (8S)-3',8-Cyclo-7,8-dihydroguanosine 5'-triphosphate + 5'-Deoxyadenosine + L-Methionine + Acceptor (R09394, EC 4.1.99.22). Catalysed by GTP 3',8-cyclase: moaA (ATCC27039_15500).
(2) (8S)-3',8-Cyclo-7,8-dihydroguanosine 5'-triphosphate => Precursor Z. (8S)-3',8-Cyclo-7,8-dihydroguanosine 5'-triphosphate + H2O <=> Precursor Z + Diphosphate (R11372, EC 4.6.1.17). Catalysed by cyclic pyranopterin monophosphate synthase: moaC (ATCC27039_15540).
(3) Precursor Z => Molybdopterin. Precursor Z + 2 Thiocarboxy-[sulfur-carrier protein] <=> Molybdopterin + 2 Sulfur-carrier protein (R09395, EC 2.8.1.12). Catalysed by molybdopterin synthase catalytic subunit: ATCC27039_15520.
(4) Molybdopterin => Adenylated molybdopterin. Reaction R09726. No gene is listed for this step.
(5) Adenylated molybdopterin => Molybdoenzyme molybdenum cofactor. Adenylated molybdopterin + Molybdate <=> Molybdoenzyme molybdenum cofactor + AMP + H2O (R09735, EC 2.10.1.1). Catalysed by molybdopterin molybdotransferase: ATCC27039_15530, ATCC27039_26170.

Thiamine biosynthesis, archaea, AIR (+ NAD+) => TMP/TPP (module M00896, partly present)
(1) Glycine + NAD+ => ADP-5-ethyl-4-methylthiazole-2-carboxylate. Reaction R12026. No gene is listed for this step.
(2) ADP-5-ethyl-4-methylthiazole-2-carboxylate => 2-(2-Carboxy-4-methylthiazol-5-yl)ethyl phosphate. Reaction R10711. No gene is listed for this step.
(3) New starting compound: Aminoimidazole ribotide => 4-Amino-2-methyl-5-(phosphooxymethyl)pyrimidine. Reaction R03472. No gene is listed for this step.
(4) 4-Amino-2-methyl-5-(phosphooxymethyl)pyrimidine => 4-Amino-5-hydroxymethyl-2-methylpyrimidine diphosphate. ATP + 4-Amino-2-methyl-5-(phosphooxymethyl)pyrimidine <=> ADP + 4-Amino-5-hydroxymethyl-2-methylpyrimidine diphosphate (R04509, EC 2.7.4.7). Catalysed by hydroxymethylpyrimidine/phosphomethylpyrimidine kinase: thiD (ATCC27039_07880).
(5) 4-Amino-5-hydroxymethyl-2-methylpyrimidine diphosphate + 2-(2-Carboxy-4-methylthiazol-5-yl)ethyl phosphate => Thiamin monophosphate. 4-Amino-5-hydroxymethyl-2-methylpyrimidine diphosphate + 2-(2-Carboxy-4-methylthiazol-5-yl)ethyl phosphate <=> Thiamin monophosphate + Diphosphate + CO2 (R10712, EC 2.5.1.3). Catalysed by thiamine-phosphate pyrophosphorylase: thiE (ATCC27039_07870).
(6) Thiamin monophosphate => Thiamin diphosphate. ATP + Thiamin monophosphate <=> ADP + Thiamin diphosphate (R00617, EC 2.7.4.16). Catalysed by thiamine-monophosphate kinase: thiL (ATCC27039_06180).

Further reactions
- Uroporphyrinogen III => Precorrin 2. 2 S-Adenosyl-L-methionine + Uroporphyrinogen III <=> 2 S-Adenosyl-L-homocysteine + Precorrin 2 (R03194, EC 2.1.1.107). Catalysed by uroporphyrin-III C-methyltransferase: ATCC27039_13580.
- Malonyl-[acp] methyl ester => 3-Ketoglutaryl-[acp] methyl ester. Malonyl-[acp] methyl ester + Malonyl-[acyl-carrier protein] <=> 3-Ketoglutaryl-[acp] methyl ester + CO2 + Acyl-carrier protein (R10115, EC 2.3.1.179). Catalysed by 3-oxoacyl-[acyl-carrier-protein] synthase II: ATCC27039_11060.
- 3-Ketoglutaryl-[acp] methyl ester => 3-Hydroxyglutaryl-[acp] methyl ester. 3-Ketoglutaryl-[acp] methyl ester + NADPH + H+ <=> 3-Hydroxyglutaryl-[acp] methyl ester + NADP+ (R10116, EC 1.1.1.100). Catalysed by 3-oxoacyl-[acyl-carrier protein] reductase: ATCC27039_07590, fabG (ATCC27039_20330).
- Glutaryl-[acp] methyl ester => 3-Ketopimeloyl-[acp] methyl ester. Glutaryl-[acp] methyl ester + Malonyl-[acyl-carrier protein] <=> 3-Ketopimeloyl-[acp] methyl ester + CO2 + Acyl-carrier protein (R10119, EC 2.3.1.179). Catalysed by 3-oxoacyl-[acyl-carrier-protein] synthase II: ATCC27039_11060.
- 3-Ketopimeloyl-[acp] methyl ester => 3-Hydroxypimeloyl-[acp] methyl ester. 3-Ketopimeloyl-[acp] methyl ester + NADPH + H+ <=> 3-Hydroxypimeloyl-[acp] methyl ester + NADP+ (R10120, EC 1.1.1.100). Catalysed by 3-oxoacyl-[acyl-carrier protein] reductase: ATCC27039_07590, fabG.
- 2-Methoxy-6-all-trans-polyprenyl-1,4-benzoquinol => 5-Methoxy-2-methyl-3-(all-trans-polyprenyl)benzene-1,4-diol. S-Adenosyl-L-methionine + 2-Methoxy-6-all-trans-polyprenyl-1,4-benzoquinol <=> S-Adenosyl-L-homocysteine + 5-Methoxy-2-methyl-3-(all-trans-polyprenyl)benzene-1,4-diol (R09737, EC 2.1.1.201). Catalysed by demethylmenaquinone methyltransferase / 2-methoxy-6-polyprenyl-1,4-benzoquinol methylase: menG.
- Nicotinate D-ribonucleotide => Deamino-NAD+. ATP + Nicotinate D-ribonucleotide <=> Diphosphate + Deamino-NAD+ (R03005, EC 2.7.7.18). Catalysed by nicotinate-nucleotide adenylyltransferase: nadD (ATCC27039_06640).
- Deamino-NAD+ => NAD+. ATP + Deamino-NAD+ + L-Glutamine + H2O <=> AMP + Diphosphate + NAD+ + L-Glutamate (R00257, EC 6.3.5.1). Catalysed by NAD+ synthase (glutamine-hydrolysing): nadE (ATCC27039_25500).
- D-Fructose 6-phosphate => D-Mannose 6-phosphate. D-Mannose 6-phosphate <=> D-Fructose 6-phosphate (R00772, EC 5.3.1.8). Catalysed by mannose-6-phosphate isomerase: ATCC27039_16210.
- 6-(Hydroxymethyl)-7,8-dihydropterin => Dihydropteroate. 6-(Hydroxymethyl)-7,8-dihydropterin + 4-Aminobenzoate <=> Dihydropteroate + H2O (R03066, EC 2.5.1.15). Catalysed by dihydropteroate synthase: folP (ATCC27039_00760).
- 6-Hydroxymethyl-7,8-dihydropterin diphosphate => Dihydropteroate. 6-Hydroxymethyl-7,8-dihydropterin diphosphate + 4-Aminobenzoate <=> Diphosphate + Dihydropteroate (R03067, EC 2.5.1.15). Catalysed by dihydropteroate synthase: folP.
- Dihydropteroate => Dihydrofolate. ATP + Dihydropteroate + L-Glutamate <=> ADP + Orthophosphate + Dihydrofolate (R02237, EC 6.3.2.12, 6.3.2.17). Catalysed by dihydrofolate synthase / folylpolyglutamate synthase: ATCC27039_13360.
- Dihydrofolate <=> Tetrahydrofolate. Tetrahydrofolate + NAD+ <=> Dihydrofolate + NADH + H+ (R00936, EC 1.5.1.3). Catalysed by dihydrofolate reductase: ATCC27039_04260.
- Dihydrofolate <=> Tetrahydrofolate. Tetrahydrofolate + NADP+ <=> Dihydrofolate + NADPH + H+ (R00939, EC 1.5.1.3). Catalysed by dihydrofolate reductase: ATCC27039_04260.
- D-Glucose 1-phosphate => UDP-glucose. UTP + D-Glucose 1-phosphate <=> Diphosphate + UDP-glucose (R00289, EC 2.7.7.9). Catalysed by UTP--glucose-1-phosphate uridylyltransferase: ATCC27039_08830.
- UDP-glucose => UDP-glucuronate. UDP-glucose + H2O + 2 NAD+ <=> UDP-glucuronate + 2 NADH + 2 H+ (R00286, EC 1.1.1.22). Catalysed by UDPglucose 6-dehydrogenase: ATCC27039_06550, ATCC27039_13370.
- 2-Oxo-3-hydroxy-4-phosphobutanoate <=> O-Phospho-4-hydroxy-L-threonine. O-Phospho-4-hydroxy-L-threonine + 2-Oxoglutarate <=> 2-Oxo-3-hydroxy-4-phosphobutanoate + L-Glutamate (R05085, EC 2.6.1.52). Catalysed by phosphoserine aminotransferase: serC (ATCC27039_23760).
- D-Ribose 5-phosphate + D-Glyceraldehyde 3-phosphate + L-Glutamine => Pyridoxal phosphate. D-Ribose 5-phosphate + D-Glyceraldehyde 3-phosphate + L-Glutamine <=> Pyridoxal phosphate + L-Glutamate + 3 H2O + Orthophosphate (R10089, EC 4.3.3.6). Catalysed by pyridoxal 5'-phosphate synthase pdxS subunit: pdxS (ATCC27039_10460); pyridoxal 5'-phosphate synthase pdxT subunit: pdxT (ATCC27039_10440).
- Phylloquinone => Phylloquinol. Phylloquinone + NADH + H+ <=> Phylloquinol + NAD+ (R03816, EC 1.6.5.2). Catalysed by NAD(P)H dehydrogenase (quinone): ATCC27039_09960, ATCC27039_24510.
- GTP => 7,8-Dihydroneopterin 3'-triphosphate. GTP + H2O <=> 7,8-Dihydroneopterin 3'-triphosphate + Formate (R00424, EC 3.5.4.16). Catalysed by GTP cyclohydrolase IA: folE (ATCC27039_00660).
- 4-Methyl-5-(2-phosphooxyethyl)thiazole + 4-Amino-5-hydroxymethyl-2-methylpyrimidine diphosphate => Thiamin monophosphate. 4-Amino-5-hydroxymethyl-2-methylpyrimidine diphosphate + 4-Methyl-5-(2-phosphooxyethyl)thiazole <=> Diphosphate + Thiamin monophosphate (R03223, EC 2.5.1.3). Catalysed by thiamine-phosphate pyrophosphorylase: thiE.
- Menaquinone => Menaquinol. Menaquinone + H+ + NADH <=> Menaquinol + NAD+ (R02964, EC 1.6.5.2). Catalysed by NAD(P)H dehydrogenase (quinone): ATCC27039_09960, ATCC27039_24510.
- NAD+ => NADP+. ATP + NAD+ <=> ADP + NADP+ (R00104, EC 2.7.1.23). Catalysed by NAD+ kinase: ATCC27039_11490.
- Dihydrofolate <=> Folate. Dihydrofolate + NAD+ <=> Folate + NADH + H+ (R02235, EC 1.5.1.3). Catalysed by dihydrofolate reductase: ATCC27039_04260.
- Folate => Tetrahydrofolate. Tetrahydrofolate + 2 NAD+ <=> Folate + 2 NADH + 2 H+ (R00937, EC 1.5.1.3). Catalysed by dihydrofolate reductase: ATCC27039_04260.
- Tetrahydrofolate <=> THF-L-glutamate. ATP + Tetrahydrofolate + L-Glutamate <=> ADP + Orthophosphate + THF-L-glutamate (R00942, EC 6.3.2.17). Catalysed by dihydrofolate synthase / folylpolyglutamate synthase: ATCC27039_13360.
- Folate => Tetrahydrofolate. Tetrahydrofolate + 2 NADP+ <=> Folate + 2 NADPH + 2 H+ (R00940, EC 1.5.1.3). Catalysed by dihydrofolate reductase: ATCC27039_04260.
- Dihydrofolate <=> Folate. Dihydrofolate + NADP+ <=> Folate + NADPH + H+ (R02236, EC 1.5.1.3). Catalysed by dihydrofolate reductase: ATCC27039_04260.
- 4-Amino-5-hydroxymethyl-2-methylpyrimidine => 4-Amino-2-methyl-5-(phosphooxymethyl)pyrimidine. ATP + 4-Amino-5-hydroxymethyl-2-methylpyrimidine <=> ADP + 4-Amino-2-methyl-5-(phosphooxymethyl)pyrimidine (R03471, EC 2.7.1.49). Catalysed by hydroxymethylpyrimidine/phosphomethylpyrimidine kinase: thiD.
- 5-(2-Hydroxyethyl)-4-methylthiazole => 4-Methyl-5-(2-phosphooxyethyl)thiazole. ATP + 5-(2-Hydroxyethyl)-4-methylthiazole <=> ADP + 4-Methyl-5-(2-phosphooxyethyl)thiazole (R04448, EC 2.7.1.50). Catalysed by hydroxyethylthiazole kinase: thiM (ATCC27039_07860).
- Enzyme N6-(dihydrolipoyl)lysine <=> Enzyme N6-(lipoyl)lysine. Enzyme N6-(dihydrolipoyl)lysine + NAD+ <=> Enzyme N6-(lipoyl)lysine + NADH + H+ (R07618, EC 1.8.1.4). Catalysed by dihydrolipoyl dehydrogenase: pdhD (ATCC27039_10700).
- Pyridoxal <=> Pyridoxal phosphate. ATP + Pyridoxal <=> ADP + Pyridoxal phosphate (R00174, EC 2.7.1.35). Catalysed by pyridoxine kinase: ATCC27039_23110.
- L-Methionine => S-Adenosyl-L-methionine. Orthophosphate + Diphosphate + S-Adenosyl-L-methionine <=> ATP + L-Methionine + H2O (R00177, EC 2.5.1.6). Catalysed by S-adenosylmethionine synthetase: metK (ATCC27039_09840).
- Nicotinamide => Nicotinate. Nicotinamide + H2O <=> Nicotinate + Ammonia (R01268, EC 3.5.1.19). Catalysed by nicotinamidase/pyrazinamidase: pncA (ATCC27039_26460).
- Nicotinate => Nicotinate D-ribonucleotide. Nicotinate D-ribonucleotide + Diphosphate + ADP + Orthophosphate <=> Nicotinate + 5-Phospho-alpha-D-ribose 1-diphosphate + ATP + H2O + H+ (R01724, EC 6.3.4.21). Catalysed by nicotinate phosphoribosyltransferase: ATCC27039_05050.
- Pyridoxine <=> Pyridoxine phosphate. ATP + Pyridoxine <=> ADP + Pyridoxine phosphate (R01909, EC 2.7.1.35). Catalysed by pyridoxine kinase: ATCC27039_23110.
- L-Cysteine => [Enzyme]-S-sulfanylcysteine. [Enzyme]-cysteine + L-Cysteine <=> [Enzyme]-S-sulfanylcysteine + L-Alanine (R07460, EC 2.8.1.7). Catalysed by cysteine desulfurase: ATCC27039_14580.
- 7,8-Dihydrobiopterin => Tetrahydrobiopterin. Tetrahydrobiopterin + NADP+ <=> 7,8-Dihydrobiopterin + NADPH + H+ (R11765, EC 1.5.1.3). Catalysed by dihydrofolate reductase: ATCC27039_04260.
- THF-polyglutamate <=> THF-polyglutamate. ATP + THF-polyglutamate(n) + L-Glutamate <=> ADP + Orthophosphate + THF-polyglutamate(n+1) (R04241, EC 6.3.2.17). Catalysed by dihydrofolate synthase / folylpolyglutamate synthase: ATCC27039_13360.

Modules complete in this genome
- Adenine ribonucleotide biosynthesis, IMP => ADP,ATP (M00049)
- Pyrimidine ribonucleotide biosynthesis, UMP => UDP/UTP,CDP/CTP (M00052)
- C1-unit interconversion, prokaryotes (M00140)
- Pantothenate biosynthesis, valine/L-aspartate => pantothenate (M00119)
- Coenzyme A biosynthesis, pantothenate => CoA (M00120)
- Lipoic acid biosynthesis, plants and bacteria, octanoyl-ACP => dihydrolipoyl-E2/H (M00881)
- Pyridoxal phosphate biosynthesis, R5P + glyceraldehyde-3P + glutamine => pyridoxal-P (M00916)
